Reactions with no subsystem in an organism or community that the file does not name
Subsystem of SRR9205921.asm1 (Gibbons-Lab/2021_microbiome_course_data), a genome-scale metabolic model of an organism or community that the file does not name. It holds 44 reactions and 30 genes.

- NADH + Phenylacetaldehyde <-> NAD+ + Phenylethyl alcohol in the cytosol. Aryl alcohol dehydrogenase, encoded by k141_77_14.
- 3'-Phosphoadenylylselenate + Reduced thioredoxin -> 2 H+ + Adenosine 3',5'-bisphosphate + Selenite + Oxidized thioredoxin in the cytosol. Phosphoadenylyl selenate reductase  thioredoxin, encoded by k141_86_27 or k141_88_20.
- 5-amino-1-(5-phospho-D-ribosyl)imidazole + S-Adenosyl-L-methionine -> 4-Amino-2-methyl-5-phosphomethylpyrimidine + Carbon monoxide + 5'-Deoxyadenosine + Formate + H+ + L-Methionine in the cytosol. Phosphomethylpyrimidine synthase, encoded by k141_15_10.
- 4-Amino-2-methyl-5-phosphomethylpyrimidine + ATP -> 2-Methyl-4-amino-5-hydroxymethylpyrimidine diphosphate + ADP + H+ in the cytosol. 4-amino-5-hydroxymethyl-2-methylpyrimidine 5-phosphotransferase (ATP), no gene assigned.
- 0.000223 10-Formyltetrahydrofolate + 0.513689 L-Alanine + 0.000223 S-Adenosyl-L-methionine + 0.295792 L-Arginine + 0.241055 L-Asparagine + 0.241055 L-Aspartate + 54.1248 ATP + 0.005205 Calcium + 0.005205 Chloride + 0.000576 CoA + 0.0001 Co2+ + 0.133508 CTP + 0.000709 Copper + 0.09158 L-Cysteine + 0.026166 DATP + 0.027017 DCTP + 0.027017 DGTP + 0.026166 DTTP + 0.000223 FAD + 0.006715 Fe2+ + 0.007808 Iron (Fe3+) + 0.26316 L-Glutamine + 0.26316 L-Glutamate + 0.612638 Glycine + 0.215096 GTP + 48.6015 H2O + 0.094738 L-Histidine + 0.290529 L-Isoleucine + 0.195193 Potassium + 0.450531 L-Leucine + 0.343161 L-Lysine + 0.153686 L-Methionine + 0.008675 Magnesium + 0.000223 5,10-Methylenetetrahydrofolate + 0.000691 Manganese + 0.0001 Menaquinol 8 + 0.001831 NAD+ + 0.000447 NADP+ + 0.185265 L-Phenylalanine + 0.221055 L-Proline + 0.000223 Pyridoxal 5'-phosphate + 0.000223 Riboflavin C17H20N4O6 + 0.215792 L-Serine + 0.004338 Sulfate + 0.000223 5,6,7,8-Tetrahydrofolate + 0.000223 Thiamine diphosphate + 0.253687 L-Threonine + 0.056843 L-Tryptophan + 0.137896 L-Tyrosine + 0.1 Undecaprenyl-diphospho-N-acetylmuramoyl-(N-acetylglucosamine)-L-ala-D-glu-meso-2,6-diaminopimeloyl-D-ala-D-ala + 0.144104 UTP + 0.423162 L-Valine + 0.000341 Zinc -> 53.95 ADP + 53.95 H+ + 53.9457 Phosphate + 0.773903 Diphosphate in the cytosol. Biomass reaction, no gene assigned.
- Chorismate + Ammonia -> Anthranilate + H2O + Pyruvate in the cytosol. Anthranilate synthase (NH3), encoded by k141_92_45 and k141_92_46.
- 2 H+ + Pyruvate + Thiamine diphosphate -> 2-(alpha-Hydroxyethyl)thiamine diphosphate + CO2 in the cytosol. Pyruvate acetaldehydetransferase (decarboxylating), encoded by k141_108_21 and k141_108_22.
- 2-(alpha-Hydroxyethyl)thiamine diphosphate + 2-Oxobutanoate -> (S)-2-Aceto-2-hydroxybutanoate + H+ + Thiamine diphosphate in the cytosol. 2-aceto-2-hydroxybutanoate synthase, encoded by k141_108_21 and k141_108_22.
- 2-(alpha-Hydroxyethyl)thiamine diphosphate <-> Acetaldehyde + Thiamine diphosphate in the cytosol. PDC, no gene assigned.
- 2-(alpha-Hydroxyethyl)thiamine diphosphate + Pyruvate -> (S)-2-Acetolactate + H+ + Thiamine diphosphate in the cytosol. Acetolactate synthase, encoded by k141_108_21 and k141_108_22.
- 2 H+ + NADH + Ammonia + Pyruvate -> L-Alanine + H2O + NAD+ in the cytosol. L-alanine dehydrogenase, encoded by k141_55_50.
- L-Aspartate + H2O + O2 -> Hydrogen peroxide + H+ + Ammonia + Oxaloacetate in the cytosol. L-aspartate oxidase (deaminating; oxaloacetate), encoded by k141_128_3.
- 2 Hydrogen peroxide -> 2 H2O + O2 in the periplasm. Catalase  periplasm, encoded by k141_69_112.
- ATP + Ammonia + UTP -> ADP + CTP + H+ + Phosphate in the cytosol. CTP synthase (NH3), encoded by k141_124_37.
- N2-Formyl-N1-(5-phospho-D-ribosyl)glycinamide + 2 H+ + 5,6,7,8-Tetrahydrofolate -> N1-(5-Phospho-D-ribosyl)glycinamide + H2O + 5,10-Methenyltetrahydrofolate in the cytosol. FGFT, encoded by k141_72_28.
- Flavodoxin (oxidized) - obsolete + H+ + NADPH -> Flavodoxin (reduced) - obsolete + NADP+ in the cytosol. Flavodoxin reductase (NADPH) (EC 1.19.1.1), encoded by k141_101_98.
- D-Galactose <-> Alpha D galactose in the cytosol. Aldose 1 epimerase, encoded by k141_135_15.
- Alpha D galactose + ATP -> ADP + Alpha-D-Galactose 1-phosphate + H+ in the cytosol. Galactokinase, encoded by k141_135_17.
- ATP + L-Glutamate + Ammonia -> ADP + L-Glutamine + Phosphate in the cytosol. Glutamine synthetase, encoded by k141_63_94 or k141_77_46.
- ATP + L-Glutamate + TRNA (Glu) -> AMP + L-Glutamyl-tRNA(Glu) + Diphosphate in the cytosol. Glutamyl tRNA synthetase, encoded by k141_75_139.
- Glyoxylate + 2 H+ + NADH + Ammonia -> Glycine + H2O + NAD+ in the cytosol. Glycine oxidoreductase (NADH), encoded by k141_55_50.
- Glutaredoxin (oxidized) + 2 Reduced glutathione -> Glutaredoxin (reduced) + Oxidized glutathione in the cytosol. Glutaredoxin reductase (EC 1.8.4.2), no gene assigned.
- H+ + Bicarbonate <-> Carbonic acid in the cytosol. Carboxylic acid dissociation, spontaneous (no gene).
- L-Histidinol + NAD+ -> 2 H+ + L-Histidinal + NADH in the cytosol. Histidinol dehydrogenase, encoded by k141_88_55.
- H2O + L-Histidinal + NAD+ -> H+ + L-Histidine + NADH in the cytosol. Histidinal dehydrogenase, encoded by k141_88_55.
- H2O + 4 Porphobilinogen -> 4 H+ + Hydroxymethylbilane + 4 Ammonia in the cytosol. Hydroxymethylbilane synthase, no gene assigned.
- 2-C-methyl-D-erythritol 2,4-cyclodiphosphate + 2 Reduced ferredoxin + H+ -> 2 Oxidized ferredoxin + 1-hydroxy-2-methyl-2-(E)-butenyl 4-diphosphate + H2O in the cytosol. 2C-methyl-D-erythritol 2,4 cyclodiphosphate dehydratase (FRDX), encoded by k141_75_30.
- Hydrogen peroxide + H+ + NADH -> 2 H2O + NAD+ in the cytosol. NADH peroxidase (EC 1.11.1.1), encoded by k141_55_68 or (k141_110_2 and k141_110_3).
- H+ + NADH + O2 -> Hydrogen peroxide + NAD+ in the cytosol. NADH oxidase (EC 1.6.3.1, 1.6.3.3), encoded by k141_55_68.
- NAD+ + O-Phospho-4-hydroxy-L-threonine -> 2-Amino-3-oxo-4-phosphonooxybutyrate + H+ + NADH in the cytosol. Pyrodoxine-5-phosphate synthase a, encoded by k141_73_2.
- 2-Amino-3-oxo-4-phosphonooxybutyrate + H+ -> 3-Amino-2-oxopropyl phosphate + CO2 in the cytosol. Pyrodoxine-5-phosphate synthase b, no gene assigned.
- 3-Amino-2-oxopropyl phosphate + 1-deoxy-D-xylulose 5-phosphate <-> 2 H2O + H+ + Pyridoxine 5'-phosphate + Phosphate in the cytosol. Pyrodoxine-5-phosphate synthase c, encoded by k141_15_75.
- Farnesyl diphosphate + 4 Isopentenyl diphosphate -> All-trans-Heptaprenyl diphosphate + 4 Diphosphate in the cytosol. Prenyl transferase, encoded by k141_141_34.
- C'-(3-Indolyl)-glycerol 3-phosphate -> Glyceraldehyde 3-phosphate + Indole in the cytosol. Tryptophan synthase, encoded by k141_92_44 and k141_92_50.
- Indole + L-Serine <-> H2O + L-Tryptophan in the cytosol. Tryptophan synthase, encoded by k141_92_44 and k141_92_50.
- Indolepyruvate + L-Phenylalanine <-> Phenylpyruvate + L-Tryptophan in the cytosol. Aromatic amino acid aminotransferase phenylalanine, encoded by k141_47_80.
- 4-Methyl-2-oxopentanoate + L-Phenylalanine <-> L-Leucine + Phenylpyruvate in the cytosol. Aromatic amino acid aminotransferase phenylalanine, encoded by k141_47_80.
- 4-Methyl-2-oxopentanoate + L-Tryptophan <-> Indolepyruvate + L-Leucine in the cytosol. Aromatic amino acid aminotransferase tryptophan, encoded by k141_47_80.
- (S)-3-Methyl-2-oxopentanoate + L-Tryptophan <-> L-Isoleucine + Indolepyruvate in the cytosol. Aromatic amino acid aminotransferase tryptophan, encoded by k141_47_80.
- (S)-3-Methyl-2-oxopentanoate + L-Phenylalanine <-> L-Isoleucine + Phenylpyruvate in the cytosol. Aromatic amino acid aminotransferase phenylalanine, encoded by k141_47_80.
- (S)-3-Methyl-2-oxopentanoate + L-Tyrosine <-> 3-(4-Hydroxyphenyl)pyruvate + L-Isoleucine in the cytosol. Aromatic amino acid aminotransferase tyrosine, encoded by k141_47_80.
- 4-Methyl-2-oxopentanoate + L-Tyrosine <-> 3-(4-Hydroxyphenyl)pyruvate + L-Leucine in the cytosol. Aromatic amino acid aminotransferase tyrosine, encoded by k141_47_80.
- Phenylpyruvate + L-Tyrosine <-> 3-(4-Hydroxyphenyl)pyruvate + L-Phenylalanine in the cytosol. Aromatic amino acid aminotransferase tyrosine, encoded by k141_47_80.
- Indolepyruvate + L-Tyrosine <-> 3-(4-Hydroxyphenyl)pyruvate + L-Tryptophan in the cytosol. Aromatic amino acid aminotransferase tyrosine, encoded by k141_47_80.